Cell Envelope Biosynthesis, LPS Biosynthesis in Pseudomonas putida KT2440
Subsystem of m9-EX_T4hcinnm_e:4.04Context_Model (extrevaro/e-merlin), a genome-scale metabolic model of Pseudomonas putida KT2440. It holds 11 reactions and 7 genes.
The model file names no subsystems; reactions are grouped by the subsystem or pathway that their identifiers have in BiGG, VMH, KEGG or MetaCyc, so a group may be only a fragment of its pathway.

reaction | equation | compartment | EC | gene rule | PMID
LPS heptose kinase I  P putida LPS core synthesis | ATP C10H12N5O13P3 + Heptosyl heptosyl kdo2 lipidA from pseudomonas → ADP C10H12N5O10P2 + H+ + Heptosyl 1 3 phospho 4 heptosyl 1 5 kdo2 lipidA | cytosol | - | PP_0344 | -
LPS heptose kinase II  Pputida LPS core synthesis | ATP C10H12N5O13P3 + Heptosyl 1 3 phospho 4 heptosyl 1 5 kdo2 lipidA → ADP C10H12N5O10P2 + H+ + Heptosyl 1 3 biphospho 2 4 heptosyl 1 5 kdo2 lipidA | cytosol | - | PP_0345 or PP_0346 | -
Phosphoethanolamine transferase  c C181 | Heptosyl 1 3 biphospho 2 4 heptosyl 1 5 kdo2 lipidA + Phosphatidylethanolamine (dioctadec-11-enoyl, n-C18:1) → 1,2-Diacyl-sn-glycerol (dioctadec-11-enoyl, n-C18:1) + Heptosyl 1 3 ethanolaminephosphate 2 phospho 4 heptosyl 1 5 kdo2 lipidA | cytosol | - | - | -
LPS heptose kinase III  Pputida LPS core synthesis | ATP C10H12N5O13P3 + Heptosyl 1 3 ethanolaminephosphate 2 phospho 4 heptosyl 1 5 kdo2 lipidA → ADP C10H12N5O10P2 + H+ + Phospho 6 heptosyl 1 3 ethanolaminephosphate 2 phospho 4 heptosyl 1 5 kdo2 lipidA | cytosol | - | PP_0345 or PP_0346 | -
LPS heptose carbamoyltransferase  LPS core P putida synthesis | Carbamoyl phosphate + Phospho 6 heptosyl 1 3 ethanolaminephosphate 2 phospho 4 heptosyl 1 5 kdo2 lipidA → H+ + Carbamyl 7 phospho 6 heptosyl 1 3 ethanolaminephosphate 2 phospho 4 heptosyl 1 5 kdo2 lipidA + Phosphate | cytosol | - | PP_4944 | -
Galactosyltransferase  LPS core synthesis   galactosyl  1 3Hep1  heptosyl  1 3  heptosyl  1 5  kdo2 lipidA | Carbamyl 7 phospho 6 heptosyl 1 3 ethanolaminephosphate 2 phospho 4 heptosyl 1 5 kdo2 lipidA + UDPgalactose → Galactosyl 1 3 LPS inner core kt + H+ + UDP C9H11N2O12P2 | cytosol | - | PP_0343 | -
Glucosyltransferase  LPS core synthesis   glycosyl  1  4  galactosyl  1 3Hep1  heptosyl  1 3  heptosyl  1 5  kdo2 lipidA | Galactosyl 1 3 LPS inner core kt + UDPglucose → Glucosyl 1 4 galactosyl 1 3 LPS iner core kt + H+ + UDP C9H11N2O12P2 | cytosol | - | PP_4943 | -
LPS alanyltransferase  LPS core Pputida synthesis | L-Alanyl-tRNA(Ala) + Glucosyl 1 4 galactosyl 1 3 LPS iner core kt → Glucosyl 1 4 alanyl 2 galactosyl 1 3Hep1 heptosyl 1 3 heptosyl 1 5 kdo2 lipidA + TRNA(Ala) | cytosol | - | - | -
Glycosyltransferase III  LPS core synthesis   glucosyl  1  3 glucosyl  1  4  alanyl   2  galactosyl  1 3Hep1  heptosyl  1 3  heptosyl  1 5  kdo2 lipidA | Glucosyl 1 4 alanyl 2 galactosyl 1 3Hep1 heptosyl 1 3 heptosyl 1 5 kdo2 lipidA + UDPglucose → Glucosyl 1 3 glucosyl 1 4 alanyl 2 galactosyl 1 3Hep1 heptosyl 1 3 heptosyl 1 5 kdo2 lipidA + H+ + UDP C9H11N2O12P2 | cytosol | - | - | -
Glycosyltransferase IV  LPS core synthesis   glucosyl  1  6  glucosyl  1  3 glucosyl  1  4  alanyl   2  galactosyl  1 3Hep1  heptosyl  1 3  heptosyl  1 5  kdo2 lipidA | Glucosyl 1 3 glucosyl 1 4 alanyl 2 galactosyl 1 3Hep1 heptosyl 1 3 heptosyl 1 5 kdo2 lipidA + UDPglucose → H+ + Lipopolysaccharide core Pputida + UDP C9H11N2O12P2 | cytosol | - | - | -
Core oligosaccharide lipid A transport via ABC system  periplasm | ATP C10H12N5O13P3 [cytosol] + H2O [cytosol] + Lipopolysaccharide core Pputida [cytosol] → ADP C10H12N5O10P2 [cytosol] + H+ [cytosol] + Lipopolysaccharide core Pputida [periplasm] + Phosphate [cytosol] | several | - | PP_4935 | -